Cardiolipin Biosynthesis CL(a-13:0/i-12:0/i-24:0/i-13:0)[rac] (SMP0430945)

Organism: Mus musculus
Category: Metabolite Pathway / Metabolic

Summary
Cardiolipin (CL) is an important component of the inner mitochondrial membrane where it constitutes about 20% of the total lipid composition. It is essential for the optimal function of numerous enzymes that are involved in mitochondrial energy metabolism (Wikipedia). Cardiolipin biosynthesis occurs mainly in the mitochondria, but there also exists an alternative synthesis route for CDP-diacylglycerol that takes place in the endoplasmic reticulum. This second route may supplement this pathway. All membrane-localized enzymes are coloured dark green in the image. First, dihydroxyacetone phosphate (or glycerone phosphate) from glycolysis is used by the cytosolic enzyme glycerol-3-phosphate dehydrogenase [NAD(+)] to synthesize sn-glycerol 3-phosphate. Second, the mitochondrial outer membrane enzyme glycerol-3-phosphate acyltransferase esterifies an acyl-group to the sn-1 position of sn-glycerol 3-phosphate to form 1-acyl-sn-glycerol 3-phosphate (lysophosphatidic acid or LPA). Third, the enzyme 1-acyl-sn-glycerol-3-phosphate acyltransferase converts LPA into phosphatidic acid (PA or 1,2-diacyl-sn-glycerol 3-phosphate) by esterifying an acyl-group to the sn-2 position of the glycerol backbone. PA is then transferred to the inner mitochondrial membrane to continue cardiolipin synthesis. Fourth, magnesium-dependent phosphatidate cytidylyltransferase catalyzes the conversion of PA into CDP-diacylglycerol. Fifth, CDP-diacylglycerol--glycerol-3-phosphate 3-phosphatidyltransferase synthesizes phosphatidylglycerophosphate (PGP). Sixth, phosphatidylglycerophosphatase and protein-tyrosine phosphatase dephosphorylates PGP to form phosphatidylglycerol (PG). Last, cardiolipin synthase catalyzes the synthesis of cardiolipin by transferring a phosphatidyl group from a second CDP-diacylglycerol to PG. It requires a divalent metal cation cofactor.

Reactions among these elements
1. Dihydroxyacetone phosphate + NADH => Glycerol 3-phosphate + NAD; catalyst: Glycerol-3-phosphate dehydrogenase [NAD(+)], cytoplasmic (Gpd1)
2. Anteisotridecanoyl-CoA + Glycerol 3-phosphate => Coenzyme A + LysoPA(a-13:0/0:0); catalyst: Glycerol-3-phosphate acyltransferase
3. LysoPA(a-13:0/0:0) + Isododecanoyl-CoA => PA(a-13:0/i-12:0) + Coenzyme A; catalyst: 1-Acyl-sn-glycerol-3-phosphate acyltransferase epsilon
4. Cytidine triphosphate + PA(a-13:0/i-12:0) => Pyrophosphate + CDP-DG(a-13:0/i-12:0); catalyst: Phosphatidate cytidylyltransferase 2
5. CDP-DG(a-13:0/i-12:0) + Glycerol 3-phosphate => PGP(a-13:0/i-12:0) + Cytidine monophosphate; catalyst: CDP-diacylglycerol--glycerol-3-phosphate 3-phosphatidyltransferase, mitochondrial

Proteins
Glycerol-3-phosphate dehydrogenase [NAD(+)], cytoplasmic (Gpd1, P13707); Glycerol-3-phosphate dehydrogenase [NAD(+)], cytoplasmic (Gpd1, Q5DTS5); 1-Acyl-sn-glycerol-3-phosphate acyltransferase epsilon (Agpat5, Q9D1E8); 1-acyl-sn-glycerol-3-phosphate acyltransferase epsilon (Agpat5, Q8CGN6); Phosphatidate cytidylyltransferase 2 (Cds2, Q99L43); Phosphatidate cytidylyltransferase 2 (Cds2, Q6NSU1); CDP-diacylglycerol--glycerol-3-phosphate 3-phosphatidyltransferase, mitochondrial (Pgs1, Q8BHF7); CDP-diacylglycerol--glycerol-3-phosphate 3-phosphatidyltransferase, mitochondrial (Pgs1, Q8R4R7); Phosphatidylglycerophosphatase and protein-tyrosine phosphatase 1 (Ptpmt1, Q66GT5); Phosphatidylglycerophosphatase and protein-tyrosine phosphatase 1 (Ptpmt1, Q9D622); Glycerol-3-phosphate acyltransferase; Cardiolipin synthase

Genes in the diagram
Gpam, Crls1

Metabolites
Anteisotridecanoyl-CoA; CDP-DG(a-13:0/i-12:0); CDP-DG(i-24:0/i-13:0); Coenzyme A; Cytidine monophosphate; Cytidine triphosphate; Dihydroxyacetone phosphate; Glycerol 3-phosphate; Hydrogen Ion; Isododecanoyl-CoA; LysoPA(a-13:0/0:0); NAD; NADH; PA(a-13:0/i-12:0); PG(16:0/16:0); PGP(a-13:0/i-12:0); Phosphate; Pyrophosphate; Water

References
PMID 3027100, PMID 3755721, PMID 3015943, PMID 1721057, PMID 16682971, PMID 16141072